De Novo Triacylglycerol Biosynthesis TG(a-25:0/17:0/i-24:0) (SMP0103471, PW104511)

Organism: Mus musculus
Category: Metabolic

Reactions and transport
1. NADH + Dihydroxyacetone phosphate + Hydrogen Ion => NAD + Glycerol 3-phosphate; catalyst: Glycerol-3-phosphate dehydrogenase [NAD(+)], cytoplasmic (Gpd1)
2. Anteisopentacosanoyl-CoA + Glycerol 3-phosphate => Coenzyme A + LPA(a-25:0/0:0); catalyst: Glycerol-3-phosphate acyltransferase 1, mitochondrial (Gpam)
3. Transport: LPA(a-25:0/0:0) [Mitochondrial Outer Membrane] => LPA(a-25:0/0:0) [Endoplasmic Reticulum Membrane]
4. LPA(a-25:0/0:0) + Heptadecanoyl-CoA => Coenzyme A + PA(a-25:0/17:0); catalyst: 1-acyl-sn-glycerol-3-phosphate acyltransferase beta (Agpat2)
5. Water + PA(a-25:0/17:0) => DG(a-25:0/17:0/0:0) + Phosphate; catalyst: Phosphatidate phosphatase LPIN1 (Lpin1)
6. DG(a-25:0/17:0/0:0) + Isotetracosanoyl-CoA => Coenzyme A + TG(a-25:0/17:0/i-24:0); catalyst: Diacylglycerol O-acyltransferase 1 (Dgat1)

Linked pathways
Glycolysis via Dihydroxyacetone phosphate

Proteins
Diacylglycerol O-acyltransferase 1 (Dgat1, Q9Z2A7); Glycerol-3-phosphate acyltransferase 1, mitochondrial (Gpam, Q61586); Phosphatidate phosphatase LPIN1 (Lpin1, Q91ZP3); 1-acyl-sn-glycerol-3-phosphate acyltransferase beta (Agpat2, Q8K3K7); Glycerol-3-phosphate dehydrogenase [NAD(+)], cytoplasmic (Gpd1, P13707)

Metabolites
Anteisopentacosanoyl-CoA; Coenzyme A; DG(a-25:0/17:0/0:0); Dihydroxyacetone phosphate; Glycerol 3-phosphate; Heptadecanoyl-CoA; Hydrogen Ion; Isotetracosanoyl-CoA; LPA(a-25:0/0:0); NAD; NADH; PA(a-25:0/17:0); Phosphate; TG(a-25:0/17:0/i-24:0); Water

Description
A triglyceride (TG, triacylglycerol, TAG, or triacylglyceride) is an ester derived from glycerol and three fatty acids. Triglycerides are the main constituents of body fat in humans and other animals, as well as vegetable fat. They are also present in the blood to enable the bidirectional transference of adipose fat and blood glucose from the liver, and are a major component of human skin oils (Wikipedia). De novo biosynthesis of triglycerides is also known as the phosphatidic acid pathway, and it is mainly associated with the liver and adipose tissue. All membrane-localized enzymes are coloured dark green in the image. First, dihydroxyacetone phosphate (or glycerone phosphate) from glycolysis is used by the cytosolic enzyme glycerol-3-phosphate dehydrogenase [NAD(+)] to synthesize sn-glycerol 3-phosphate. Second, the mitochondrial outer membrane enzyme glycerol-3-phosphate acyltransferase esterifies an acyl-group to the sn-1 position of sn-glycerol 3-phosphate to form 1-acyl-sn-glycerol 3-phosphate (lysophosphatidic acid or LPA). The next three steps are localized to the endoplasmic reticulum membrane. The enzyme 1-acyl-sn-glycerol-3-phosphate acyltransferase converts LPA into phosphatidic acid (1,2-diacyl-sn-glycerol 3-phosphate) by esterifying an acyl-group to the sn-2 position of the glycerol backbone. Next, magnesium-dependent phosphatidate phosphatase catalyzes the conversion of phosphatidic acid into diacylglycerol. Last, the enzyme diacylglycerol O-acyltransferase synthesizes triacylglycerol from diacylglycerol and a fatty acyl-CoA.